One subsystem of Shewanella_pealeana_ATCC_700345_SEED_model (yw595/SEED), a genome-scale metabolic model of Shewanella pealeana ATCC 700345: 8 reactions and 8 genes.

1. ADPribose ribophosphohydrolase, EC 3.6.1.13
   H2O + ADPribose -> AMP + ribose-5-phosphate  (cytosol)
   Genes: peg.3711

2. L-aspartate oxidase, EC 1.4.3.16
   O2 + L-Aspartate -> H2O2 + H+ + Iminoaspartate  (cytosol)
   Genes: peg.1069

3. quinolinate synthase, EC 2.5.1.72
   Glycerone-phosphate + Iminoaspartate -> 2 H2O + Phosphate + H+ + Quinolinate  (cytosol)
   Genes: peg.2334

4. Nicotinate-nucleotide:pyrophosphate phosphoribosyltransferase, EC 2.4.2.19
   2 H+ + PRPP + Quinolinate -> CO2 + PPi + Nicotinate ribonucleotide  (cytosol)
   Genes: peg.426

5. ATP:nicotinamide-nucleotide adenylyltransferase, EC 2.7.7.18
   ATP + Nicotinate ribonucleotide <-> PPi + Deamido-NAD  (cytosol)
   Genes: peg.3284

6. Deamino-NAD+:ammonia ligase (AMP-forming), EC 6.3.1.5, 6.3.5.1
   ATP + NH3 + Deamido-NAD -> NAD + PPi + AMP  (cytosol)
   Genes: peg.1828

7. ATP:NAD+ 2'-phosphotransferase, EC 2.7.1.23
   ATP + NAD <-> NADP + ADP  (cytosol)
   Genes: peg.3129

8. L-tryptophan:oxygen 2,3-oxidoreductase (decyclizing), EC 1.13.11.11
   O2 + L-Tryptophan -> N-Formylkynurenine  (cytosol)
   Genes: peg.4086

Subsystem: NAD and NADP cofactor biosynthesis global